One subsystem of AGORA2 Bacillus cereus G9842, a genome-scale metabolic model of Bacillus cereus G9842, version 2.01: 12 reactions and 12 genes.

1. 1-pyrroline-5-carboxylate dehydrogenase, EC 1.5.1.12
   1-Pyrroline-5-carboxylate + 2 H2O + NAD+ => L-glutamate + H+ + NADH  (cytosol)
   Genes: 6666666.58845.peg.284

2. Glutamine Synthetase, EC 6.3.1.2
   ATP + L-glutamate + Ammonium => ADP + L-glutamine + H+ + phosphate  (cytosol)
   Genes: 405531.7.3660_18.peg

3. glutaminase, EC 1.4.1.13, 1.4.7.1, 3.5.1.2, 3.5.1.38, 4.3.3.6, 6.3.4.2, 6.3.5.2, 6.3.5.4, 6.3.5.5
   L-glutamine + H2O => L-glutamate + Ammonium  (cytosol)
   Genes: 405531.7.3078.peg or 405531.7.425.peg

4. glutamate dehydrogenase (NAD), EC 1.4.1.4
   L-glutamate + H2O + NAD+ => 2-Oxoglutarate + H+ + NADH + Ammonium  (cytosol)
   Genes: 405531.7.1389_6.peg

5. 4-aminobutyrate transaminase, EC 2.6.1.19
   4-Aminobutanoate + 2-Oxoglutarate => L-glutamate + Succinic semialdehyde  (cytosol)
   Genes: 6666666.58845.peg.299

6. glutamate dehydrogenase (NADP), EC 1.4.1.4
   L-glutamate + H2O + NADP+ <=> 2-Oxoglutarate + H+ + NADPH + Ammonium  (cytosol)
   Genes: 405531.7.1389_2.peg

7. D-alanine transaminase, EC 2.6.1.21
   2-Oxoglutarate + D-alanine <=> D-Glutamate + Pyruvate  (cytosol)
   Genes: 6666666.58845.peg.2097 or 6666666.58845.peg.5233

8. glutamate racemase, EC 5.1.1.3
   D-Glutamate <=> L-glutamate  (cytosol)
   Genes: 405531.7.4518.peg

9. L-Glutamate:NADP+ oxidoreductase (transaminating), EC 1.4.1.13
   2 L-glutamate + NADP+ <=> 2-Oxoglutarate + L-glutamine + H+ + NADPH  (cytosol)
   Genes: 6666666.58845.peg.454

10. glutamate synthase (NADH2), EC 1.4.1.13
   2-Oxoglutarate + L-glutamine + H+ + NADH => 2 L-glutamate + NAD+  (cytosol)
   Genes: 405531.7.457_1.peg

11. glutamate synthase (NADPH), EC 1.4.1.13
   2-Oxoglutarate + L-glutamine + H+ + NADPH => 2 L-glutamate + NADP+  (cytosol)
   Genes: 6666666.58845.peg.454

12. 1-pyrroline-5-carboxylate dehydrogenase, EC 1.5.1.12
   L-Glutamate 5-semialdehyde + H2O + NAD+ => L-glutamate + 2 H+ + NADH  (cytosol)
   Genes: 6666666.58845.peg.284

Genes: 6666666.58845.peg.299, 6666666.58845.peg.2097, 6666666.58845.peg.5233, 405531.7.3660_18.peg, 405531.7.1389_6.peg, 405531.7.1389_2.peg, 405531.7.3078.peg, 405531.7.425.peg, 6666666.58845.peg.454, 405531.7.4518.peg, 405531.7.457_1.peg, 6666666.58845.peg.284

Subsystem: Glutamate metabolism